Glycerophospholipid metabolism in Pseudomonas aeruginosa
Subsystem of Pseudomonas_aeruginosa_BLD16_1_SEED_model (liaochen1988/Source_code_for_Pseudomonas_Metabolomics_Paper), a genome-scale metabolic model of Pseudomonas aeruginosa. It holds 9 reactions and 13 genes.
The model file names no subsystems; reactions are grouped by the subsystem or pathway that their identifiers have in BiGG, VMH, KEGG or MetaCyc, so a group may be only a fragment of its pathway.

reaction | equation | compartment | EC | gene rule | PMID
rxn02026_c0: Serine-phosphoethanolamine ethanolaminephosphohydrolase | H2O + Serine phosphoethanolamine ⇌ L-Serine + H+ + Phosphoethanolamine | cytosol_0 | 3.1.4.13 | fig|287.6642.peg.5884 | -
rxn01479_c0: CTP:ethanolamine-phosphate cytidylyltransferase | CTP + Phosphoethanolamine ⇌ PPi + CDPethanolamine | cytosol_0 | 2.7.7.14 | fig|287.6642.peg.5830 or fig|287.6642.peg.1028 | -
rxn00758_c0: sn-Glycero-3-phosphocholine glycerophosphohydrolase | H2O + Glycerophosphocholine → H+ + Glycerol-3-phosphate + Choline | cytosol_0 | 3.1.4.2, 3.1.4.46 | fig|287.6642.peg.5700 or fig|287.6642.peg.2157 | -
rxn00612_c0: sn-Glycerol-3-phosphate:NADP+ 2-oxidoreductase | NADP + Glycerol-3-phosphate ⇌ NADPH + H+ + Glycerone-phosphate | cytosol_0 | 1.1.1.94 | fig|287.6642.peg.4120 or fig|287.6642.peg.4120 | -
rxn00611_c0: sn-Glycerol-3-phosphate:NAD+ 2-oxidoreductase | NAD + Glycerol-3-phosphate ⇌ NADH + H+ + Glycerone-phosphate | cytosol_0 | 1.1.1.8, 1.1.1.94 | fig|287.6642.peg.4120 or fig|287.6642.peg.4120 | -
rxn00616_c0: sn-Glycerol-3-phosphate:(acceptor) 2-oxidoreductase | FAD + H+ + Glycerol-3-phosphate ⇌ Glycerone-phosphate + FADH2 | cytosol_0 | 1.1.5.3, 1.1.99.5 | (fig|287.6642.peg.2121 or fig|287.6642.peg.1498) or fig|287.6642.peg.5909 | -
rxn06098_c0: Phosphatidylcholine:sterol O-acyltransferase | Sterol + Lecithin ⇌ 2-Lysolecithin + Steryl ester | cytosol_0 | 2.3.1.43 | fig|287.6642.peg.570 | -
rxn01073_c0: sn-Glycero-3-phosphoethanolamine glycerophosphohydrolase | H2O + Glycerophosphoethanolamine → H+ + Glycerol-3-phosphate + Aminoethanol | cytosol_0 | 3.1.4.2, 3.1.4.46 | fig|287.6642.peg.5700 or fig|287.6642.peg.2157 | -
rxn00539_c0: ethanolamine ammonia lyase acetaldehyde forming | Aminoethanol → NH3 + Acetaldehyde | cytosol_0 | 4.3.1.7 | fig|287.6642.peg.1009 or fig|287.6642.peg.1008 or fig|287.6642.peg.2714 | -